A KEGG organism pathway
Organism: Synechococcus sp. WH 8101 (Prokaryotes > Bacteria > Cyanobacteriota > Synechococcus)
Derived from the reference map by orthology, which does not show that the pathway is active here.
Only part of this genome's gene assignments is listed here.

[Reactions]
* Plastoquinol + Oxidized plastocyanin => Plastoquinone + Reduced plastocyanin. Plastoquinol + 2 Oxidized plastocyanin + 2 H+ <=> Plastoquinone + 2 Reduced plastocyanin + 4 H+ (R03817, EC 7.1.1.6). Catalysed by cytochrome b6-f complex iron-sulfur subunit: SynWH8101_2203.

[Other genes on the map]
* SynWH8101_2357: ATP synthase gamma chain [K02115]
* SynWH8101_2204: Cytochrome b6-f complex subunit apocytochrome f [K02634]

The pathway described above: Photosynthesis - Synechococcus sp. WH 8101
KEGG pathway synu00195
Class: Metabolism > Energy metabolism

[Modules complete in this genome]
* F-type ATPase, prokaryotes and chloroplasts (M00157)
